AGORA2 Salmonella enterica subsp enterica serovar Heidelberg str CFSAN00326: Reactions with no subsystem
Organism: Salmonella enterica subsp enterica serovar Heidelberg str CFSAN00326
31 reactions and 18 genes.

reaction | equation | compartment | EC | gene rule | PMID
ATP synthase (four protons for one ATP), periplasmatic | ADP [cytosol] + 4 H+ [periplasm] + phosphate [cytosol] => ATP [cytosol] + H2O [cytosol] + 3 H+ [cytosol] | several | - | - | -
cytochrome oxidase bd (ubiquinol-8: 2 protons), periplasmatic | 2 H+ [cytosol] + 0.5 O2 [cytosol] + Ubiquinol-8 [cytosol] => H2O [cytosol] + 2 H+ [periplasm] + Ubiquinone-8 [cytosol] | several | - | - | -
formate dehydrogenase (quinone-8: 2 protons), periplasmatic | Formate [cytosol] + 3 H+ [cytosol] + Ubiquinone-8 [cytosol] => CO2 [cytosol] + 2 H+ [periplasm] + Ubiquinol-8 [cytosol] | several | - | - | -
ferredoxin oxidoreductase | Reduced ferredoxin + NADP+ <=> Oxidized ferredoxin + H+ + NADPH | cytosol | 1.18.1.2 | CFSAN00326_RS29260 | -
hydrogenase (ubiquinone-8: 2 protons), periplasmatic | Hydrogen [cytosol] + 2 H+ [cytosol] + Ubiquinone-8 [cytosol] => 2 H+ [periplasm] + Ubiquinol-8 [cytosol] | several | - | - | -
NADH dehydrogenase (ubiquinone-8 ) | H+ + NADH + Ubiquinone-8 => NAD+ + Ubiquinol-8 | cytosol | 1.6.5.3 | CFSAN00326_RS28915 | -
NADH dehydrogenase (ubiquinone-8 & 3.5 protons), periplasmatic | 4.5 H+ [cytosol] + NADH [cytosol] + Ubiquinone-8 [cytosol] => 3.5 H+ [periplasm] + NAD+ [cytosol] + Ubiquinol-8 [cytosol] | several | - | - | -
Nitrate reductase (Ubiquinol-8), periplasmatic | 2 H+ [cytosol] + Nitrate [cytosol] + Ubiquinol-8 [cytosol] => H2O [cytosol] + 2 H+ [periplasm] + Nitrite [cytosol] + Ubiquinone-8 [cytosol] | several | - | - | -
nitrite Reductase (NADH) | 5 H+ + 3 NADH + Nitrite => 2 H2O + 3 NAD+ + Ammonium | cytosol | 1.7.1.15 | 1182168.3.1252_50.peg or 1182168.3.1253_51.peg | -
Nitrite reductase (NADP) | 5 H+ + 3 NADPH + Nitrite => 2 H2O + 3 NADP+ + Ammonium | cytosol | 1.7.1.4 | 1182168.3.1252_50.peg or 1182168.3.1253_51.peg | -
Cytochrome c nitrite reductase | 6 Ferricytochrome c + 2 H2O + Ammonium <=> 6 Ferrocytochrome C + 8 H+ + Nitrite | cytosol | 1.7.2.2 | CFSAN00326_RS26230 | -
Respiratory nitrate reductase, periplasmic (Ubiquinol), periplasmatic | Nitrate [periplasm] + Ubiquinol-8 [cytosol] => H2O [periplasm] + Nitrite [periplasm] + Ubiquinone-8 [cytosol] | several | - | - | -
Ammonia-forming cytochrome c nitrite reductase, periplasmic (Menaquinol), periplasmatic | 2 H+ [periplasm] + 3 Menaquinol 8 [cytosol] + Nitrite [periplasm] => 2 H2O [periplasm] + 3 Menaquinone 8 [cytosol] + Ammonium [periplasm] | several | - | - | -
Hydrogenase (menaquinone8: 2 protons), periplasmatic | Hydrogen [cytosol] + 2 H+ [cytosol] + Menaquinone 8 [cytosol] => 2 H+ [periplasm] + Menaquinol 8 [cytosol] | several | - | - | -
Cytochrome oxidase, proton pump (Menaquinol), periplasmatic | 4 H+ [cytosol] + Menaquinol 8 [cytosol] + 0.5 O2 [cytosol] => H2O [cytosol] + 4 H+ [periplasm] + Menaquinone 8 [cytosol] | several | - | - | -
NADH dehydrogenase (menaquinone-8 & 0 protons) | H+ + Menaquinone 8 + NADH => Menaquinol 8 + NAD+ | cytosol | 1.6.5.3 | CFSAN00326_RS28915 | -
cytochrome oxidase bd (menaquinol-8: 2 protons), periplasmatic | 2 H+ [cytosol] + Menaquinol 8 [cytosol] + 0.5 O2 [cytosol] => H2O [cytosol] + 2 H+ [periplasm] + Menaquinone 8 [cytosol] | several | - | - | -
bio1 | 0.0030965 10-Formyltetrahydrofolate + 0.0030965 2-Demethylmenaquinone 8 + 0.0030965 5-Methyltetrahydrofolate + 0.0030965 acyl carrier protein + 0.025011 Peptidoglycan polymer (n subunits) + 0.0030965 Adenosylcobalamin + 0.42793 L-alanine + 0.0030965 S-Adenosyl-L-methionine + 0.2467 L-arginine + 0.20083 L-asparagine + 0.20083 L-aspartate + 40.1102 ATP + 0.0030965 calcium(2+) + 0.0030965 Chloride + 0.010648 cardiolipin (tetraoctadecanoyl, n-C18:0) + 0.010648 cardiolipin (14-methyl-hexadecanoyl, anteiso-C17) + 0.010648 cardiolipin (15-methyl-hexadecanoyl, iso-C17) + 0.0030965 CoA + 0.0030965 Co2+ + 0.025011 core oligosaccharide lipid A + 0.084104 CTP + 0.0030965 Cu2+ + 0.076147 L-cysteine + 0.015348 dATP + 0.016693 dCTP + 0.016693 dGTP + DNA replication + 0.02504 dTDP-L-rhamnose + 0.015348 dTTP + 0.0030965 FAD + 0.0030965 Fe2+ + 0.0030965 Fe3+ + 0.21909 L-glutamine + 0.21909 L-glutamate + 0.50987 Glycine + 0.0030965 Reduced glutathione + 0.13541 GTP + 35.5403 H2O + 0.079264 L-histidine + 0.2418 L-isoleucine + 0.0030965 potassium + 0.02504 KDO(2)-lipid IV(A) with laurate + 0.37539 L-leucine + 0.28544 L-lysine + 0.1278 L-methionine + 0.0030965 magnesium + 0.0030965 Mn2+ + 0.0030965 Menaquinone 8 + 0.0030965 NAD+ + 0.0030965 NADP+ + 0.010648 phosphatidylethanolamine (dioctadecanoyl, n-C18:0) + 0.010648 Phosphatidylethanolamine (14-methyl-hexadecanoyl, anteiso-C17) + 0.010648 Phosphatidylethanolamine (15-methyl-hexadecanoyl, iso-C17) + 0.010648 Phosphatidylglycerol (dioctadecanoyl, n-C18:0) + 0.010648 Phosphatidylglycerol (14-methyl-hexadecanoyl, anteiso-C17) + 0.010648 Phosphatidylglycerol (15-methyl-hexadecanoyl, iso-C17) + 0.15452 L-phenylalanine + 0.0030965 Protoheme + 0.18435 L-proline + Protein biosynthesis + 0.0030965 Putrescine + 0.0030965 Pyridoxal 5-phosphate + 0.0030965 Ubiquinone-8 + 0.0030965 Riboflavin + RNA transcription + 0.17946 L-serine + 0.0030965 Siroheme + 0.0030965 sulfate + 0.0030965 Spermidine + 0.0030965 5,6,7,8-Tetrahydrofolate + 0.0030965 Thiamine diphosphate + 0.21107 L-threonine + 0.047202 L-tryptophan + 0.12068 L-tyrosine + 0.025011 Undecaprenyl diphosphate + 0.090832 UTP + 0.35223 L-valine + 0.0030965 Zinc => 0.025011 Peptidoglycan polymer (n-1 subunits) + 40 ADP + 0.0030965 apoprotein + Produced biomass + 0.0030965 Cobinamide + 0.0030965 5,6-Dimethylbenzimidazole + 40 H+ + 39.9969 phosphate + 0.4846 Diphosphate | cytosol | - | - | -
Dimethyl sulfoxide reductase (Menaquinol 8) | Dimethyl sulfoxide + Menaquinol 8 => Dimethyl sulfide + H2O + Menaquinone 8 | cytosol | 1.8.5.3 | (CFSAN00326_RS40845 or CFSAN00326_RS27675 or CFSAN00326_RS26380) and (CFSAN00326_RS27685 or CFSAN00326_RS40835 or CFSAN00326_RS26390) and (CFSAN00326_RS40840 or CFSAN00326_RS26385) | -
Dimethyl sulfoxide reductase (Menaquinol), periplasmatic | Dimethyl sulfoxide [periplasm] + Menaquinol 8 [cytosol] => Dimethyl sulfide [periplasm] + H2O [periplasm] + Menaquinone 8 [cytosol] | several | - | - | -
Nitrate reductase (Menaquinol-8), periplasmatic | 2 H+ [cytosol] + Menaquinol 8 [cytosol] + Nitrate [cytosol] => H2O [cytosol] + 2 H+ [periplasm] + Menaquinone 8 [cytosol] + Nitrite [cytosol] | several | - | - | -
Respiratory nitrate reductase, periplasmic (Menaquinol), periplasmatic | Menaquinol 8 [cytosol] + Nitrate [periplasm] => H2O [periplasm] + Menaquinone 8 [cytosol] + Nitrite [periplasm] | several | - | - | -
Ammonia-forming cytochrome c nitrite reductase, periplasmic (Ubiquinol), periplasmatic | 2 H+ [periplasm] + Nitrite [periplasm] + 3 Ubiquinol-8 [cytosol] => 2 H2O [periplasm] + Ammonium [periplasm] + 3 Ubiquinone-8 [cytosol] | several | - | - | -
Trimethylamine N-oxide reductase (menaquinol 8) | H+ + Menaquinol 8 + Trimethylamine N-oxide => H2O + Menaquinone 8 + trimethylamine | cytosol | 1.6.6.9 | (CFSAN00326_RS40840 or CFSAN00326_RS26385) and (CFSAN00326_RS40835 or CFSAN00326_RS27685 or CFSAN00326_RS26390) and (CFSAN00326_RS40845 or CFSAN00326_RS26380 or CFSAN00326_RS27675) | -
Trimethylamine N-oxide reductase menaquinol 8 (extracellular) irreversible, periplasmatic | H+ [periplasm] + Menaquinol 8 [cytosol] + Trimethylamine N-oxide [periplasm] => H2O [periplasm] + Menaquinone 8 [cytosol] + trimethylamine [periplasm] | several | - | - | -
Trimethylamine N-oxide reductase demethylmenaquinol 8 (extracellular), periplasmatic | 2-Demethylmenaquinol 8 [cytosol] + H+ [periplasm] + Trimethylamine N-oxide [periplasm] <=> 2-Demethylmenaquinone 8 [cytosol] + H2O [periplasm] + trimethylamine [periplasm] | several | - | - | -
Hydrogenase (Demethylmenaquinone-8: 2 protons) | 2-Demethylmenaquinone 8 + Hydrogen => 2-Demethylmenaquinol 8 | cytosol | 1.12.99.6 | (CFSAN00326_RS42520 or CFSAN00326_RS32800 or CFSAN00326_RS24290) and (CFSAN00326_RS24295 or CFSAN00326_RS32815) | -
Dimethyl sulfoxide reductase (Demethylmenaquinol 8) | 2-Demethylmenaquinol 8 + Dimethyl sulfoxide => 2-Demethylmenaquinone 8 + Dimethyl sulfide + H2O | cytosol | 1.8.5.3 | (CFSAN00326_RS40845 or CFSAN00326_RS27675 or CFSAN00326_RS26380) and (CFSAN00326_RS40835 or CFSAN00326_RS27685 or CFSAN00326_RS26390) and (CFSAN00326_RS40840 or CFSAN00326_RS26385) | -
NADH dehydrogenase (demethylmenaquinone-8 & 0 protons) | 2-Demethylmenaquinone 8 + H+ + NADH => 2-Demethylmenaquinol 8 + NAD+ | cytosol | 1.6.5.3 | CFSAN00326_RS28915 | -
Dimethyl sulfoxide reductase (2-demethylmenaquinone), periplasmatic | 2-Demethylmenaquinol 8 [cytosol] + Dimethyl sulfoxide [periplasm] => 2-Demethylmenaquinone 8 [cytosol] + Dimethyl sulfide [periplasm] + H2O [periplasm] | several | - | - | -
Trimethylamine N-oxide reductase (demethylmenaquinol 8) | 2-Demethylmenaquinol 8 + H+ + Trimethylamine N-oxide => 2-Demethylmenaquinone 8 + H2O + trimethylamine | cytosol | 1.6.6.9 | (CFSAN00326_RS26390 or CFSAN00326_RS40835 or CFSAN00326_RS27685) and (CFSAN00326_RS40840 or CFSAN00326_RS26385) and (CFSAN00326_RS26380 or CFSAN00326_RS27675 or CFSAN00326_RS40845) | -